KBase model GCF_000767615.3: Tyrosine metabolism
Organism: Pandoraea pnomenusa
8 reactions and 6 genes.
The model file names no subsystems; reactions are grouped by the subsystem or pathway that their identifiers have in BiGG, VMH, KEGG or MetaCyc, so a group may be only a fragment of its pathway.

reaction | equation | compartment | EC | gene rule | PMID
rxn01203_c0: rxn01203 | 2,4-Dihydroxyhept-2-enedioate => Pyruvate + 4-Oxobutanoate | cytosol | 4.1.2.- | LV28_RS25515 | -
rxn02363_c0: 3-Hydroxyphenylacetate,NADH:oxygen oxidoreductase (3-hydroxylating) | NADH + O2 + H+ + 3-Hydroxyphenylacetate => H2O + NAD + Homoprotocatechuate | cytosol | 1.14.13.3, 1.14.14.9 | LV28_RS40415 | -
rxn02366_c0: 3,4-Dihydroxyphenylacetate:oxygen 2,3-oxidoreductase (decyclizing) | O2 + Homoprotocatechuate => H+ + 5-Carboxymethyl-2-hydroxymuconic semialdehyde | cytosol | 1.13.11.15 | LV28_RS25525 | -
rxn03055_c0: 5-carboxymethyl-2-hydroxymuconic-semialdehyde:NAD+ oxidoreductase | H2O + NAD + 5-Carboxymethyl-2-hydroxymuconic semialdehyde => NADH + 2 H+ + 5-Carboxymethyl-2-hydroxymuconate | cytosol | 1.1.1.312, 1.2.1.45, 1.2.1.60 | LV28_RS25520 | -
rxn02883_c0: rxn02883 | 2,4-Dihydroxyhept-2-enedioate => H2O + 2-Oxohept-3-enedioate | cytosol | 4.2.1.- | LV28_RS25510 | -
rxn01945_c0: 4-hydroxyphenylacetate,NADH:oxygen oxidoreductase (3-hydroxylating) | NADH + O2 + H+ + 4-Hydroxyphenylacetate => H2O + NAD + Homoprotocatechuate | cytosol | 1.14.13.3, 1.14.14.9 | LV28_RS40415 | -
rxn03041_c0: 5-Oxopent-3-ene-1,2,5-tricarboxylate carboxy-lyase | H+ + 5-Carboxy-2-oxohept-3-enedioate => CO2 + 2-Hydroxyhepta-2,4-dienedioate | cytosol | 4.1.1.68 | LV28_RS37810 | -
rxn02885_c0: rxn02885 | 2-Hydroxyhepta-2,4-dienedioate => 2-Oxohept-3-enedioate | cytosol | 5.3.2.M1, 5.3.3.- | LV28_RS37810 | -